One subsystem of GCF_020709245.1 (pascalaldo/bigg_models_data), a genome-scale metabolic model of an organism or community that the file does not name: 8 reactions and 10 genes.
The model file names no subsystems; reactions are grouped by the subsystem or pathway that their identifiers have in BiGG, VMH, KEGG or MetaCyc, so a group may be only a fragment of its pathway.

1. 6PHBG_2
   Cellobiose 6 phosphate C12H21O14P + H2O => D-Glucose 6-phosphate + D-Glucose + 2 H+  (cytosol)
   Genes: CLOINNGCF_020709245_06030 or CLOINNGCF_020709245_07950 or CLOINNGCF_020709245_12345 or CLOINNGCF_020709245_21145

2. Beta-fructofuranosidase
   H2O + Alpha,alpha'-Trehalose 6-phosphate <=> D-Fructose + D-Glucose 6-phosphate  (cytosol)
   Genes: CLOINNGCF_020709245_00905

3. Maltose 6  phosphate glucosidase, EC 3.2.1.122
   H2O + Maltose 6'-phosphate <=> D-Glucose 6-phosphate + D-Glucose  (cytosol)
   Genes: CLOINNGCF_020709245_00905 or CLOINNGCF_020709245_06030

4. Beta-glucosidase, EC 3.2.1.21, 3.2.1.74
   Cellobiose + H2O <=> 2 D-Glucose  (cytosol)
   Genes: CLOINNGCF_020709245_01550

5. Beta-glucoside kinase
   ATP + Cellobiose + H2O => ADP + D-Glucose 6-phosphate + D-Glucose + H+  (cytosol)
   Genes: CLOINNGCF_020709245_16280

6. Alpha glucosidase, EC 3.2.1.20
   H2O + Maltose => 2 D-Glucose  (cytosol)
   Genes: CLOINNGCF_020709245_19265

7. MNXR86162
   Maltose + Phosphate => H2O + Maltose 6'-phosphate  (cytosol)
   Genes: CLOINNGCF_020709245_19260

8. PGMT_2
   Beta D Glucose 1 phosphate => D-Glucose 6-phosphate  (cytosol)
   Genes: CLOINNGCF_020709245_13840

Subsystem: Starch and sucrose metabolism